Pathway: Metabolic pathways - Vagococcus luciliae (part 3 of 4)
KEGG pathway vlc01100
Organism: Vagococcus luciliae (Prokaryotes > Bacteria > Bacilli > Vagococcus)
Genes are placed on KEGG's reference pathway by orthology. The organism may not use every step.

[Further reactions]
- (GalNAc)2 (GlcA)1 (S)1 <=> DWA-2. G13043 + H2O <=> DWA-2 + N-Acetylgalactosamine (R07824, EC 3.2.1.35). Catalysed by hyaluronoglucosaminidase: G314FT_10130.
- L-Serine <=> Pyruvate. L-Serine <=> Pyruvate + Ammonia (R00220, EC 4.3.1.17). Catalysed by L-serine dehydratase: sdhB (G314FT_01190), sdhA (G314FT_01200).
- 3-Aminopropanal <=> beta-Alanine. 3-Aminopropanal + NAD+ + H2O <=> beta-Alanine + NADH + H+ (R00904, EC 1.2.1.3). Catalysed by aldehyde dehydrogenase (NAD+): aldA.
- L-Glutamate + L-Cysteine <=> gamma-L-Glutamyl-L-cysteine. ATP + L-Glutamate + L-Cysteine <=> ADP + Orthophosphate + gamma-L-Glutamyl-L-cysteine (R00894, EC 6.3.2.2). Catalysed by glutamate---cysteine ligase / glutathione synthase: gshAB (G314FT_06560).
- Decaprenol phosphate + UDP-N-acetyl-D-glucosamine <=> GlcNAc-pyrophosphoryldecaprenol. UDP-N-acetyl-D-glucosamine + Decaprenol phosphate <=> UMP + GlcNAc-pyrophosphoryldecaprenol (R12075, EC 2.7.8.35). Catalysed by UDP-GlcNAc:undecaprenyl-phosphate/decaprenyl-phosphate GlcNAc-1-phosphate transferase: tagO (G314FT_00010).
- S-Adenosyl-L-methionine <=> S-Adenosyl-L-homocysteine. S-Adenosyl-L-methionine + DNA cytosine <=> S-Adenosyl-L-homocysteine + 5-Methylcytosine in DNA (R04858, EC 2.1.1.37). Catalysed by DNA (cytosine-5)-methyltransferase 1: haeIIIM (G314FT_20960).
- 1D-myo-Inositol 3-phosphate <=> myo-Inositol. 1D-myo-Inositol 3-phosphate + H2O <=> myo-Inositol + Orthophosphate (R01187, EC 3.1.3.25). Catalysed by myo-inositol-1(or 4)-monophosphatase: suhB (G314FT_15660).
- N4-Acetylaminobutanal <=> 4-Acetamidobutanoate. N4-Acetylaminobutanal + NAD+ + H2O <=> 4-Acetamidobutanoate + NADH + H+ (R05050, EC 1.2.1.3). Catalysed by aldehyde dehydrogenase (NAD+): aldA.
- Dihydrolipoylprotein <=> Lipoylprotein. Dihydrolipoylprotein + NAD+ <=> Lipoylprotein + NADH + H+ (R03815, EC 1.8.1.4). Catalysed by dihydrolipoyl dehydrogenase: pdhD_1, pdhD_2.
- 1-Acyl-sn-glycerol 3-phosphate <=> Phosphatidate. Phosphatidate + CoA <=> 1-Acyl-sn-glycerol 3-phosphate + Acyl-CoA (R02241, EC 2.3.1.51). Catalysed by 1-acyl-sn-glycerol-3-phosphate acyltransferase: plsC (G314FT_03270).
- 2,5-Dioxopentanoate <=> 2-Oxoglutarate. 2,5-Dioxopentanoate + NADP+ + H2O <=> 2-Oxoglutarate + NADPH + H+ (R00264, EC 1.2.1.3). Catalysed by aldehyde dehydrogenase (NAD+): aldA.
- (S)-1-Pyrroline-5-carboxylate <=> L-Proline. L-Proline + NAD+ <=> (S)-1-Pyrroline-5-carboxylate + NADH + H+ (R01248, EC 1.5.1.2). Catalysed by pyrroline-5-carboxylate reductase: proC.
- Prephenate <=> 3-(4-Hydroxyphenyl)pyruvate. Prephenate + NAD+ <=> 3-(4-Hydroxyphenyl)pyruvate + CO2 + NADH + H+ (R01728, EC 1.3.1.12). Catalysed by prephenate dehydrogenase: G314FT_15120.
- L-Glutamate <=> 4-Aminobutanoate. L-Glutamate <=> 4-Aminobutanoate + CO2 (R00261, EC 4.1.1.15). Catalysed by glutamate decarboxylase: gadB.
- Phosphatidate <=> CDP-diacylglycerol. CTP + Phosphatidate <=> Diphosphate + CDP-diacylglycerol (R01799, EC 2.7.7.41). Catalysed by phosphatidate cytidylyltransferase: G314FT_12170.
- Dihydrolipoylprotein <=> Enzyme N6-(dihydrolipoyl)lysine. Dihydrolipoylprotein + Lipoyl-carrier protein E2 <=> Glycine cleavage system H + Enzyme N6-(dihydrolipoyl)lysine (R12432, EC 2.3.1.204). Catalysed by lipoyl-[GcvH]:protein N-lipoyltransferase: lipL (G314FT_12470).
- L-Arogenate <=> L-Phenylalanine. L-Arogenate <=> L-Phenylalanine + H2O + CO2 (R00691, EC 4.2.1.51). Catalysed by prephenate dehydratase: pheA.
- gamma-L-Glutamyl-L-cysteine <=> Glutathione. ATP + gamma-L-Glutamyl-L-cysteine + Glycine <=> ADP + Orthophosphate + Glutathione (R00497, EC 6.3.2.3). Catalysed by glutamate---cysteine ligase / glutathione synthase: gshAB.
- D-Glucose 1-phosphate <=> D-Glucose 6-phosphate (R08639, EC 5.4.2.2). Catalysed by phosphoglucomutase: pgcA.
- UDP-N-acetyl-alpha-D-glucosamine <=> UDP-N-acetyl-D-mannosamine (R00420, EC 5.1.3.14). Catalysed by UDP-N-acetylglucosamine 2-epimerase (non-hydrolysing): mnaA (G314FT_11100).
- D-Ribose 5-phosphate <=> 5-Phospho-alpha-D-ribose 1-diphosphate. ATP + D-Ribose 5-phosphate <=> AMP + 5-Phospho-alpha-D-ribose 1-diphosphate (R01049, EC 2.7.6.1). Catalysed by ribose-phosphate pyrophosphokinase: prs (G314FT_02030).
- 2-Oxoadipate <=> Glutaryl-CoA. 2-Oxoadipate + CoA + NAD+ <=> Glutaryl-CoA + CO2 + NADH + H+ (R01933, EC 1.2.1.-). Catalysed by dihydrolipoyl dehydrogenase: pdhD_1, pdhD_2.
- Malonyl-[acyl-carrier protein] + Hexadecanoyl-[acp] <=> 3-Oxostearoyl-[acp]. Hexadecanoyl-[acp] + Malonyl-[acyl-carrier protein] <=> 3-Oxostearoyl-[acp] + Acyl-carrier protein + CO2 (R07762, EC 2.3.1.179). Catalysed by 3-oxoacyl-[acyl-carrier-protein] synthase II: fabF.
- 3-Oxostearoyl-[acp] <=> (3R)-3-Hydroxyoctadecanoyl-[acyl-carrier protein]. 3-Oxostearoyl-[acp] + NADPH + H+ <=> (3R)-3-Hydroxyoctadecanoyl-[acyl-carrier protein] + NADP+ (R07763, EC 1.1.1.100). Catalysed by 3-oxoacyl-[acyl-carrier protein] reductase: fabG_1, fabG_2, fabG_3.
- (3R)-3-Hydroxyoctadecanoyl-[acyl-carrier protein] <=> (2E)-Octadecenoyl-[acp]. (3R)-3-Hydroxyoctadecanoyl-[acyl-carrier protein] <=> (2E)-Octadecenoyl-[acp] + H2O (R07764, EC 2.3.1.-, 4.2.1.-). Catalysed by 3-hydroxyacyl-[acyl-carrier-protein] dehydratase: fabZ.
- (2E)-Octadecenoyl-[acp] <=> Octadecanoyl-[acyl-carrier protein]. (2E)-Octadecenoyl-[acp] + NADH + H+ <=> Octadecanoyl-[acyl-carrier protein] + NAD+ (R07765, EC 1.3.1.9). Catalysed by enoyl-[acyl-carrier protein] reductase II: G314FT_13440.
- Octanoic acid <=> [Lipoyl-carrier protein E2]-N6-octanoyl-L-lysine. ATP + Octanoic acid + Lipoyl-carrier protein E2 <=> [Lipoyl-carrier protein E2]-N6-octanoyl-L-lysine + AMP + Diphosphate (R12429, EC 6.3.1.20). Catalysed by lipoate---protein ligase: lplJ (G314FT_01080).
- CoA <=> Acyl-carrier protein. CoA + Apo-[acyl-carrier protein] <=> Adenosine 3',5'-bisphosphate + Acyl-carrier protein (R01625, EC 2.7.8.7). Catalysed by holo-[acyl-carrier protein] synthase: acpS (G314FT_03510).
- Acetoacetyl-CoA <=> (S)-3-Hydroxybutanoyl-CoA. (S)-3-Hydroxybutanoyl-CoA + NADP+ <=> Acetoacetyl-CoA + NADPH + H+ (R01976, EC 1.1.1.157). Catalysed by 3-hydroxybutyryl-CoA dehydrogenase: mmgB.
- Propanoyl-CoA <=> Propanoyl phosphate. Propanoyl-CoA + Orthophosphate <=> Propanoyl phosphate + CoA (R00921, EC 2.3.1.8). Catalysed by phosphate acetyltransferase: pta_1; putative phosphotransacetylase: pduL.
- L-Glutamate <=> L-Glutamine. L-Glutamine + H2O <=> L-Glutamate + Ammonia (R00256, EC 3.5.1.2, 6.3.5.5). Catalysed by glutaminase: glsA (G314FT_11610); carbamoyl-phosphate synthase large subunit: carB; carbamoyl-phosphate synthase small subunit: carA; phosphoribosylformylglycinamidine synthase subunit PurQ / glutaminase: purQ.
- L-Glutamate <=> D-Glutamate (R00260, EC 5.1.1.3). Catalysed by glutamate racemase: murI (G314FT_13640).
- Pyridoxine <=> Pyridoxine phosphate. ATP + Pyridoxine <=> ADP + Pyridoxine phosphate (R01909, EC 2.7.1.35). Catalysed by pyridoxine kinase: pdxK (G314FT_09290).
- Glycine <=> L-Threonine. L-Threonine <=> Glycine + Acetaldehyde (R00751, EC 4.1.2.48). Catalysed by threonine aldolase: ltaE (G314FT_18130).
- L-Aspartate <=> D-Aspartate (R00491, EC 5.1.1.13). Catalysed by aspartate racemase: G314FT_11710.
- Acetaldehyde <=> Acetate. Acetaldehyde + NAD+ + H2O <=> Acetate + NADH + H+ (R00710, EC 1.2.1.3). Catalysed by aldehyde dehydrogenase (NAD+): aldA.
- Pyruvate <=> Acetyl phosphate. Pyruvate + Orthophosphate + Oxygen <=> Acetyl phosphate + Hydrogen peroxide + CO2 (R00207, EC 1.2.3.3). Catalysed by pyruvate oxidase: ydaP (G314FT_02740).
- Acetyl phosphate <=> Acetate. Acetyl phosphate + H2O <=> Acetate + Orthophosphate (R00317, EC 3.6.1.7). Catalysed by acylphosphatase: acyP (G314FT_13820).
- Pyruvate <=> Acetyl-CoA. Acetyl-CoA + Formate <=> CoA + Pyruvate (R00212, EC 2.3.1.54). Catalysed by formate C-acetyltransferase: pflB (G314FT_15830).
- Pyruvate <=> (S)-Lactate. (S)-Lactate + NAD+ <=> Pyruvate + NADH + H+ (R00703, EC 1.1.1.27). Catalysed by L-lactate dehydrogenase: ldh (G314FT_04170), G314FT_05300.
- Pyruvate <=> (R)-Lactate. (R)-Lactate + NAD+ <=> Pyruvate + NADH + H+ (R00704, EC 1.1.1.28). Catalysed by D-lactate dehydrogenase: ldhD (G314FT_18850).
- Pyruvate <=> L-Cysteine. L-Cysteine + H2O <=> Hydrogen sulfide + Pyruvate + Ammonia (R00782, EC 4.4.1.13). Catalysed by cysteine-S-conjugate beta-lyase: metC.
- L-Cystine <=> Thiocysteine. L-Cystine + H2O <=> Pyruvate + Ammonia + Thiocysteine (R02408, EC 4.4.1.13). Catalysed by cysteine-S-conjugate beta-lyase: metC.
- D-Alanine <=> D-Alanyl-D-alanine. ATP + 2 D-Alanine <=> ADP + Orthophosphate + D-Alanyl-D-alanine (R01150, EC 6.3.2.4). Catalysed by D-alanine-D-alanine ligase: ddl (G314FT_03540).
- D-Alanine <=> O-D-Alanyl-poly(ribitol phosphate). ATP + D-Alanine + Poly(ribitol phosphate) <=> AMP + Diphosphate + O-D-Alanyl-poly(ribitol phosphate) (R02718, EC 6.1.1.13). Catalysed by D-alanine--poly(phosphoribitol) ligase subunit 1: dltA (G314FT_10250); D-alanine--poly(phosphoribitol) ligase subunit 2: dltC (G314FT_10270).
- 3-Sulfino-L-alanine <=> Sulfur dioxide. 3-Sulfino-L-alanine <=> L-Alanine + Sulfur dioxide (R00863, EC 4.1.1.12). Catalysed by aspartate 4-decarboxylase: asD (G314FT_15060).
- L-Cysteine + [Enzyme]-cysteine <=> [Enzyme]-S-sulfanylcysteine. [Enzyme]-cysteine + L-Cysteine <=> [Enzyme]-S-sulfanylcysteine + L-Alanine (R07460, EC 2.8.1.7). Catalysed by cysteine desulfurase: iscS_1 (G314FT_00080), iscS_2 (G314FT_13910).
- 3-Sulfino-L-alanine <=> Hypotaurine. 3-Sulfino-L-alanine <=> Hypotaurine + CO2 (R02466, EC 4.1.1.15). Catalysed by glutamate decarboxylase: gadB.
- Taurine <=> L-Cysteate. L-Cysteate <=> Taurine + CO2 (R01682, EC 4.1.1.15). Catalysed by glutamate decarboxylase: gadB.
- Phosphoenolpyruvate <=> Pyruvate. Nucleoside triphosphate + Pyruvate <=> NDP + Phosphoenolpyruvate (R02320, EC 2.7.1.40). Catalysed by pyruvate kinase: pyk.
- 2-Oxoglutarate <=> Succinyl-CoA. 2-Oxoglutarate + CoA + NAD+ <=> Succinyl-CoA + CO2 + NADH + H+ (R08549, EC 1.2.1.105). Catalysed by dihydrolipoyl dehydrogenase: pdhD_1, pdhD_2.
- D-Glutamate <=> D-Glutamine. D-Glutamine + H2O <=> D-Glutamate + Ammonia (R01579, EC 3.5.1.2). Catalysed by glutaminase: glsA; phosphoribosylformylglycinamidine synthase subunit PurQ / glutaminase: purQ.
- 2-Hydroxy-6-oxoocta-2,4,7-trienoate <=> 3-Vinylcatechol. 3-Vinylcatechol + Oxygen <=> 2-Hydroxy-6-oxoocta-2,4,7-trienoate (R05404, EC 1.13.11.2). Catalysed by catechol 2,3-dioxygenase: catE_1, catE_2.
- (S)-Methylmalonate semialdehyde <=> Propanoyl-CoA. (S)-Methylmalonate semialdehyde + CoA + NAD+ <=> Propanoyl-CoA + CO2 + NADH + H+ (R00935, EC 1.2.1.27). Catalysed by malonate-semialdehyde dehydrogenase (acetylating) / methylmalonate-semialdehyde dehydrogenase: iolA.
- (S)-Methylmalonate semialdehyde <=> Methylmalonate. (S)-Methylmalonate semialdehyde + NAD+ + H2O <=> Methylmalonate + NADH + H+ (R03869, EC 1.2.1.3). Catalysed by aldehyde dehydrogenase (NAD+): aldA.
- 2-Phenylacetamide <=> Phenylacetic acid. 2-Phenylacetamide + H2O <=> Phenylacetic acid + Ammonia (R02540, EC 3.5.1.4). Catalysed by amidase: nylA (G314FT_13340).
- Glycerone phosphate <=> Methylglyoxal. Glycerone phosphate <=> Methylglyoxal + Orthophosphate (R01016, EC 4.2.3.3). Catalysed by methylglyoxal synthase: mgsA (G314FT_06810).
- 2-Deoxy-5-keto-D-gluconic acid 6-phosphate <=> 2-Deoxy-5-keto-D-gluconic acid. 2-Deoxy-5-keto-D-gluconic acid + ATP <=> 2-Deoxy-5-keto-D-gluconic acid 6-phosphate + ADP (R05661, EC 2.7.1.92). Catalysed by 5-dehydro-2-deoxygluconokinase: iolC (G314FT_07040).
- GTP <=> Guanosine 3'-diphosphate 5'-triphosphate. ATP + GTP <=> AMP + Guanosine 3'-diphosphate 5'-triphosphate (R00429, EC 2.7.6.5). Catalysed by GTP diphosphokinase / guanosine-3',5'-bis(diphosphate) 3'-diphosphatase: relA (G314FT_08440); GTP pyrophosphokinase: yjbM (G314FT_09590).
- Guanosine 3',5'-bis(diphosphate) <=> GDP. Guanosine 3',5'-bis(diphosphate) + H2O <=> GDP + Diphosphate (R00336, EC 3.1.7.2). Catalysed by GTP diphosphokinase / guanosine-3',5'-bis(diphosphate) 3'-diphosphatase: relA.
- GDP <=> GTP. GTP + Pyruvate <=> GDP + Phosphoenolpyruvate (R00430, EC 2.7.1.40). Catalysed by pyruvate kinase: pyk.
- Guanine <=> GMP. GMP + Diphosphate <=> Guanine + 5-Phospho-alpha-D-ribose 1-diphosphate (R01229, EC 2.4.2.22, 2.4.2.8). Catalysed by hypoxanthine phosphoribosyltransferase: hpt (G314FT_04090); xanthine phosphoribosyltransferase: xpt (G314FT_12890).
- Xanthine <=> Xanthosine 5'-phosphate. Xanthosine 5'-phosphate + Diphosphate <=> Xanthine + 5-Phospho-alpha-D-ribose 1-diphosphate (R02142, EC 2.4.2.22, 2.4.2.8). Catalysed by hypoxanthine phosphoribosyltransferase: hpt; xanthine phosphoribosyltransferase: xpt.
- Xanthosine <=> Xanthine. Xanthosine + Orthophosphate <=> Xanthine + alpha-D-Ribose 1-phosphate (R02297, EC 2.4.2.1). Catalysed by purine-nucleoside phosphorylase: punA; purine-nucleoside phosphorylase: deoD_2.
- dGTP <=> dGMP. dGTP + H2O <=> dGMP + Diphosphate (R01855, EC 3.6.1.-). Catalysed by XTP/dITP diphosphohydrolase: G314FT_18170.
- Deoxyguanosine <=> Guanine. Deoxyguanosine + Orthophosphate <=> Guanine + 2-Deoxy-D-ribose 1-phosphate (R01969, EC 2.4.2.1). Catalysed by purine-nucleoside phosphorylase: punA; purine-nucleoside phosphorylase: deoD_2.
- GTP <=> dGTP. GTP + Formate <=> dGTP + CO2 + H2O (R11633, EC 1.1.98.6). Catalysed by ribonucleoside-triphosphate reductase (formate): nrdD (G314FT_01140).
- Dihydrofolate <=> Folate. Dihydrofolate + NAD+ <=> Folate + NADH + H+ (R02235, EC 1.5.1.3). Catalysed by dihydrofolate reductase: folA.
- Folate <=> Tetrahydrofolate. Tetrahydrofolate + 2 NAD+ <=> Folate + 2 NADH + 2 H+ (R00937, EC 1.5.1.3). Catalysed by dihydrofolate reductase: folA.
- Tetrahydrofolate <=> Folinic acid. Folinic acid + L-Glutamate <=> Tetrahydrofolate + N-Formyl-L-glutamate (R03189, EC 2.1.2.5). Catalysed by glutamate formiminotransferase / 5-formyltetrahydrofolate cyclo-ligase: G314FT_20330.
- Folinic acid <=> 5,10-Methenyltetrahydrofolate. ATP + Folinic acid + H+ <=> ADP + Orthophosphate + 5,10-Methenyltetrahydrofolate (R02301, EC 6.3.3.2). Catalysed by glutamate formiminotransferase / 5-formyltetrahydrofolate cyclo-ligase: G314FT_20330; 5-formyltetrahydrofolate cyclo-ligase: yqgN (G314FT_16780).
- Tetrahydrofolate <=> 10-Formyltetrahydrofolate. L-Methionyl-tRNA + 10-Formyltetrahydrofolate <=> Tetrahydrofolate + N-Formylmethionyl-tRNA (R03940, EC 2.1.2.9). Catalysed by methionyl-tRNA formyltransferase: fmt (G314FT_03420).
- Tetrahydrofolate <=> 5,10-Methenyltetrahydrofolate. 5'-Phosphoribosylglycinamide + 5,10-Methenyltetrahydrofolate + H2O <=> 5'-Phosphoribosyl-N-formylglycinamide + Tetrahydrofolate (R04326, EC 2.1.2.2). Catalysed by phosphoribosylglycinamide formyltransferase 1: purN.
- Folate <=> Tetrahydrofolate. Tetrahydrofolate + 2 NADP+ <=> Folate + 2 NADPH + 2 H+ (R00940, EC 1.5.1.3). Catalysed by dihydrofolate reductase: folA.
- Dihydrofolate <=> Folate. Dihydrofolate + NADP+ <=> Folate + NADPH + H+ (R02236, EC 1.5.1.3). Catalysed by dihydrofolate reductase: folA.
- P1,P4-Bis(5'-adenosyl)tetraphosphate <=> ADP. P1,P4-Bis(5'-adenosyl)tetraphosphate + H2O <=> 2 ADP (R00125, EC 3.6.1.41). Catalysed by bis(5'-nucleosyl)-tetraphosphatase (symmetrical): G314FT_20030.
- Adenosine <=> Adenine. Adenosine + Orthophosphate <=> Adenine + alpha-D-Ribose 1-phosphate (R01561, EC 2.4.2.1). Catalysed by purine-nucleoside phosphorylase: punA; purine-nucleoside phosphorylase: deoD_2.
- AMP <=> Adenine. AMP + Diphosphate <=> Adenine + 5-Phospho-alpha-D-ribose 1-diphosphate (R00190, EC 2.4.2.7). Catalysed by adenine phosphoribosyltransferase: apt (G314FT_11770).
- dATP <=> dADP. dATP + Pyruvate <=> dADP + Phosphoenolpyruvate (R01138, EC 2.7.1.40). Catalysed by pyruvate kinase: pyk.
- dADP <=> dAMP. ATP + dAMP <=> ADP + dADP (R01547, EC 2.7.4.3). Catalysed by adenylate kinase: adk.
- Deoxyadenosine <=> Deoxyinosine. Deoxyadenosine + H2O <=> Deoxyinosine + Ammonia (R02556, EC 3.5.4.4). Catalysed by adenosine deaminase: add.
- Deoxyadenosine <=> Adenine. Deoxyadenosine + Orthophosphate <=> Adenine + 2-Deoxy-D-ribose 1-phosphate (R02557, EC 2.4.2.1). Catalysed by purine-nucleoside phosphorylase: punA; purine-nucleoside phosphorylase: deoD_2.
- ATP <=> dATP. ATP + Formate <=> dATP + CO2 + H2O (R11634, EC 1.1.98.6). Catalysed by ribonucleoside-triphosphate reductase (formate): nrdD.
- 1-(5'-Phosphoribosyl)-5-amino-4-imidazolecarboxamide <=> 5-Amino-4-imidazolecarboxyamide. 1-(5'-Phosphoribosyl)-5-amino-4-imidazolecarboxamide + Diphosphate <=> 5-Amino-4-imidazolecarboxyamide + 5-Phospho-alpha-D-ribose 1-diphosphate (R04378, EC 2.4.2.7). Catalysed by adenine phosphoribosyltransferase: apt.
- Hypoxanthine <=> Deoxyinosine. Deoxyinosine + Orthophosphate <=> Hypoxanthine + 2-Deoxy-D-ribose 1-phosphate (R02748, EC 2.4.2.1). Catalysed by purine-nucleoside phosphorylase: punA; purine-nucleoside phosphorylase: deoD_2.
- IMP <=> Hypoxanthine. IMP + Diphosphate <=> Hypoxanthine + 5-Phospho-alpha-D-ribose 1-diphosphate (R01132, EC 2.4.2.8). Catalysed by hypoxanthine phosphoribosyltransferase: hpt.
- IMP <=> GMP. IMP + Ammonia + NADP+ <=> GMP + NADPH + H+ (R01134, EC 1.7.1.7). Catalysed by GMP reductase: guaC (G314FT_12950).
- Dimethylallyl diphosphate <=> tRNA containing 6-isopentenyladenosine. Dimethylallyl diphosphate + tRNA adenine <=> Diphosphate + tRNA containing 6-isopentenyladenosine (R01122, EC 2.5.1.75). Catalysed by tRNA dimethylallyltransferase: miaA (G314FT_16690).
- 3-Methyl-2-oxobutanoic acid <=> L-Valine. L-Valine + Pyruvate <=> 3-Methyl-2-oxobutanoic acid + L-Alanine (R01215, EC 2.6.1.66). Catalysed by alanine-synthesizing transaminase: alaA.
- 2-Oxobutanoate <=> Propanoyl-CoA. 2-Oxobutanoate + CoA <=> Propanoyl-CoA + Formate (R06987, EC 2.3.1.54). Catalysed by formate C-acetyltransferase: pflB.
- D-Fructose <=> D-Fructose 6-phosphate. ATP + D-Fructose <=> ADP + D-Fructose 6-phosphate (R00760, EC 2.7.1.4). Catalysed by fructokinase: gmuE (G314FT_01540).
- D-Fructose 1-phosphate <=> Glycerone phosphate. D-Fructose 1-phosphate <=> Glycerone phosphate + D-Glyceraldehyde (R02568, EC 4.1.2.13). Catalysed by fructose-bisphosphate aldolase, class I: fda; fructose-bisphosphate aldolase, class II: fba.
- D-Fructose 1-phosphate <=> D-Fructose 1,6-bisphosphate. ATP + D-Fructose 1-phosphate <=> ADP + D-Fructose 1,6-bisphosphate (R13203, EC 2.7.1.56). Catalysed by 1-phosphofructokinase: lacC_2 (G314FT_06540).
- D-Mannose <=> D-Mannose 6-phosphate. Protein N(pi)-phospho-L-histidine + D-Mannose <=> Protein histidine + D-Mannose 6-phosphate (R02630, EC 2.7.1.191). Catalysed by mannose PTS system EIIA component: G314FT_06260, G314FT_10750; mannose PTS system EIIAB component: manX_1 (G314FT_18950); mannose PTS system EIIC component: G314FT_06280, sorA_1 (G314FT_10770), sorA_2 (G314FT_18940); mannose PTS system EIID component: manZ_1 (G314FT_06290), manZ_2 (G314FT_10760), manZ_3 (G314FT_18930).
- D-Fructose <=> D-Fructose 1-phosphate. Protein N(pi)-phospho-L-histidine + D-Fructose <=> Protein histidine + D-Fructose 1-phosphate (R03232, EC 2.7.1.202). Catalysed by fructose PTS system EIIBC or EIIC component: fruA (G314FT_06550).
- alpha-D-Glucose <=> beta-D-Glucose (R01602, EC 5.1.3.3). Catalysed by aldose 1-epimerase: mro.
- beta-D-Glucose <=> beta-D-Glucose 6-phosphate. ATP + beta-D-Glucose <=> ADP + beta-D-Glucose 6-phosphate (R01600, EC 2.7.1.2). Catalysed by glucokinase: glcK.
- alpha-D-Glucose <=> Dextrin. Dextrin + H2O <=> D-Glucose + Dextrin (R01791, EC 3.2.1.10). Catalysed by oligo-1,6-glucosidase: malL_2 (G314FT_10740).
- CTP <=> CMP. CTP + H2O <=> CMP + Diphosphate (R00515, EC 3.6.1.-). Catalysed by nucleoside triphosphate pyrophosphatase: maf (G314FT_08590).
- Cytidine <=> Uridine. Cytidine + H2O <=> Uridine + Ammonia (R01878, EC 3.5.4.5). Catalysed by cytidine deaminase: cdd (G314FT_04700).
- Cytidine <=> Cytosine. Cytidine + Orthophosphate <=> Cytosine + alpha-D-Ribose 1-phosphate (R02296, EC 2.4.2.2). Catalysed by pyrimidine-nucleoside phosphorylase: pdp.
- CMP <=> Cytidine. ATP + Cytidine <=> ADP + CMP (R00513, EC 2.7.1.48). Catalysed by uridine kinase: udk (G314FT_18730).
- CMP <=> Cytidine. UTP + Cytidine <=> UDP + CMP (R00516). Catalysed by uridine kinase: udk.
- CMP <=> Cytidine. GTP + Cytidine <=> GDP + CMP (R00517, EC 2.7.1.48). Catalysed by uridine kinase: udk.
- CMP <=> Cytidine. dATP + Cytidine <=> dADP + CMP (R01548). Catalysed by uridine kinase: udk.
- CMP <=> Cytidine. dGTP + Cytidine <=> dGDP + CMP (R02091). Catalysed by uridine kinase: udk.
- CMP <=> Cytidine. dCTP + Cytidine <=> dCDP + CMP (R02371). Catalysed by uridine kinase: udk.
- CMP <=> Cytidine. dUTP + Cytidine <=> dUDP + CMP (R02372). Catalysed by uridine kinase: udk.
- CDP <=> CMP. ATP + CMP <=> ADP + CDP (R00512, EC 2.7.4.25). Catalysed by CMP/dCMP kinase: cmk (G314FT_17070).
- dUDP <=> dUMP. ATP + dUMP <=> ADP + dUDP (R02098, EC 2.7.4.9). Catalysed by dTMP kinase: tmk.
- dUMP <=> dCMP. dCMP + H2O <=> dUMP + Ammonia (R01663, EC 3.5.4.12). Catalysed by dCMP deaminase: tadA_2 (G314FT_12000).
- dUTP <=> UTP. UTP + Formate <=> dUTP + CO2 + H2O (R11635, EC 1.1.98.6). Catalysed by ribonucleoside-triphosphate reductase (formate): nrdD.
- CTP <=> dCTP. CTP + Formate <=> dCTP + CO2 + H2O (R11636, EC 1.1.98.6). Catalysed by ribonucleoside-triphosphate reductase (formate): nrdD.
- L-Serine <=> Dehydroalanine. L-Serine <=> Dehydroalanine + H2O (R00590, EC 4.3.1.17). Catalysed by L-serine dehydratase: sdhB, sdhA.
- L-Serine <=> 5,10-Methylenetetrahydromethanopterin. L-Serine + 5,6,7,8-Tetrahydromethanopterin <=> 5,10-Methylenetetrahydromethanopterin + Glycine + H2O (R09099, EC 2.1.2.1). Catalysed by glycine hydroxymethyltransferase: glyA.
- Hydroxyproline <=> L-1-Pyrroline-3-hydroxy-5-carboxylate. Hydroxyproline + NAD+ <=> L-1-Pyrroline-3-hydroxy-5-carboxylate + NADH + H+ (R03291, EC 1.5.1.2). Catalysed by pyrroline-5-carboxylate reductase: proC.
- Hydroxyproline <=> L-1-Pyrroline-3-hydroxy-5-carboxylate. Hydroxyproline + NADP+ <=> L-1-Pyrroline-3-hydroxy-5-carboxylate + NADPH + H+ (R03293, EC 1.5.1.2). Catalysed by pyrroline-5-carboxylate reductase: proC.
- alpha-D-Ribose 1-phosphate <=> D-Ribose 5-phosphate (R01057, EC 5.4.2.2, 5.4.2.7). Catalysed by phosphoglucomutase: pgcA; phosphopentomutase: deoB (G314FT_04650).
- UMP <=> UTP. UTP + H2O <=> UMP + Diphosphate (R00662, EC 3.6.1.-). Catalysed by nucleoside triphosphate pyrophosphatase: maf.
- UMP <=> Uracil. UMP + Diphosphate <=> Uracil + 5-Phospho-alpha-D-ribose 1-diphosphate (R00966, EC 2.4.2.9). Catalysed by uracil phosphoribosyltransferase: upp (G314FT_19530); pyrimidine operon attenuation protein / uracil phosphoribosyltransferase: pyrR (G314FT_14810).
- UMP <=> Uridine. UTP + Uridine <=> UDP + UMP (R00967). Catalysed by uridine kinase: udk.
- UMP <=> Uridine. GTP + Uridine <=> GDP + UMP (R00968, EC 2.7.1.48). Catalysed by uridine kinase: udk.
- UMP <=> Uridine. ITP + Uridine <=> IDP + UMP (R00970). Catalysed by uridine kinase: udk.
- UMP <=> Uridine. dGTP + Uridine <=> dGDP + UMP (R01880). Catalysed by uridine kinase: udk.
- UMP <=> Uridine. dTTP + Uridine <=> dTDP + UMP (R02097). Catalysed by uridine kinase: udk.
- UMP <=> Uridine. dCTP + Uridine <=> dCDP + UMP (R02327). Catalysed by uridine kinase: udk.
- UMP <=> Uridine. dUTP + Uridine <=> dUDP + UMP (R02332). Catalysed by uridine kinase: udk.
- Thiamin diphosphate <=> Thiamin monophosphate. Thiamin diphosphate + H2O <=> Thiamin monophosphate + Orthophosphate (R00615, EC 3.6.1.-). Catalysed by ribosome biogenesis GTPase / thiamine phosphate phosphatase: rsgA.
- Thiamin diphosphate <=> Thiamin triphosphate. Thiamin diphosphate + ADP <=> Thiamin triphosphate + AMP (R11319, EC 2.7.4.3). Catalysed by adenylate kinase: adk.
- Inositol 1-phosphate <=> myo-Inositol. Inositol 1-phosphate + H2O <=> myo-Inositol + Orthophosphate (R01185, EC 3.1.3.25). Catalysed by myo-inositol-1(or 4)-monophosphatase: suhB.
- myo-Inositol <=> 2,4,6/3,5-Pentahydroxycyclohexanone. myo-Inositol + NAD+ <=> 2,4,6/3,5-Pentahydroxycyclohexanone + NADH + H+ (R01183, EC 1.1.1.18). Catalysed by myo-inositol 2-dehydrogenase / D-chiro-inositol 1-dehydrogenase: iolG_1 (G314FT_04190), iolG_2 (G314FT_04210), iolG_3 (G314FT_07080).
- 2,4,6/3,5-Pentahydroxycyclohexanone <=> 3D-3,5/4-Trihydroxycyclohexane-1,2-dione. 2,4,6/3,5-Pentahydroxycyclohexanone <=> 3D-3,5/4-Trihydroxycyclohexane-1,2-dione + H2O (R02782, EC 4.2.1.44). Catalysed by inosose dehydratase: iolE_1 (G314FT_04200), iolE_2 (G314FT_07060).
- 3D-3,5/4-Trihydroxycyclohexane-1,2-dione <=> 5-Deoxy-D-glucuronate. 3D-3,5/4-Trihydroxycyclohexane-1,2-dione + H2O <=> 5-Deoxy-D-glucuronate (R08603, EC 3.7.1.22). Catalysed by 3D-(3,5/4)-trihydroxycyclohexane-1,2-dione acylhydrolase (decyclizing): iolD (G314FT_07050).
- 5-Deoxy-D-glucuronate <=> 2-Deoxy-5-keto-D-gluconic acid (R08503, EC 5.3.1.30). Catalysed by 5-deoxy-glucuronate isomerase: iolB (G314FT_07030).
- Links Ubiquinol and Ubiquinone. 2 Ubiquinol + Oxygen + 4 H+ <=> 2 Ubiquinone + 2 H2O + 4 H+ (R11325, EC 7.1.1.7). Catalysed by cytochrome bd ubiquinol oxidase subunit I: cydA (G314FT_03750); cytochrome bd ubiquinol oxidase subunit II: cydB (G314FT_03740).
- meso-2,6-Diaminoheptanedioate <=> UDP-N-acetylmuramoyl-L-alanyl-gamma-D-glutamyl-meso-2,6-diaminopimelate. ATP + UDP-N-acetylmuramoyl-L-alanyl-D-glutamate + meso-2,6-Diaminoheptanedioate <=> ADP + Orthophosphate + UDP-N-acetylmuramoyl-L-alanyl-gamma-D-glutamyl-meso-2,6-diaminopimelate (R02788, EC 6.3.2.13). Catalysed by UDP-N-acetylmuramoyl-L-alanyl-D-glutamate--2,6-diaminopimelate ligase: murE (G314FT_15050).
- UDP-N-acetylmuramoyl-L-alanyl-gamma-D-glutamyl-meso-2,6-diaminopimelate <=> UDP-N-acetylmuramoyl-L-alanyl-D-glutamyl-6-carboxy-L-lysyl-D-alanyl-D-alanine. ATP + UDP-N-acetylmuramoyl-L-alanyl-gamma-D-glutamyl-meso-2,6-diaminopimelate + D-Alanyl-D-alanine <=> ADP + Orthophosphate + UDP-N-acetylmuramoyl-L-alanyl-D-glutamyl-6-carboxy-L-lysyl-D-alanyl-D-alanine (R04617, EC 6.3.2.10). Catalysed by UDP-N-acetylmuramoyl-tripeptide--D-alanyl-D-alanine ligase: murF (G314FT_03530).
- UDP-N-acetylmuramoyl-L-alanyl-D-glutamyl-6-carboxy-L-lysyl-D-alanyl-D-alanine <=> Undecaprenyl-diphospho-N-acetylmuramoyl-L-alanyl-D-glutamyl-meso-2,6-diaminopimeloyl-D-alanyl-D-alanine. UDP-N-acetylmuramoyl-L-alanyl-D-glutamyl-6-carboxy-L-lysyl-D-alanyl-D-alanine + di-trans,poly-cis-Undecaprenyl phosphate <=> UMP + Undecaprenyl-diphospho-N-acetylmuramoyl-L-alanyl-D-glutamyl-meso-2,6-diaminopimeloyl-D-alanyl-D-alanine (R05630, EC 2.7.8.13). Catalysed by phospho-N-acetylmuramoyl-pentapeptide-transferase: mraY (G314FT_00440).
- Undecaprenyl-diphospho-N-acetylmuramoyl-L-alanyl-D-glutamyl-meso-2,6-diaminopimeloyl-D-alanyl-D-alanine <=> Undecaprenyl-diphospho-N-acetylmuramoyl-(N-acetylglucosamine)-L-alanyl-D-glutamyl-meso-2,6-diaminopimeloyl-D-alanyl-D-alanine. Undecaprenyl-diphospho-N-acetylmuramoyl-L-alanyl-D-glutamyl-meso-2,6-diaminopimeloyl-D-alanyl-D-alanine + UDP-N-acetyl-alpha-D-glucosamine <=> Undecaprenyl-diphospho-N-acetylmuramoyl-(N-acetylglucosamine)-L-alanyl-D-glutamyl-meso-2,6-diaminopimeloyl-D-alanyl-D-alanine + UDP (R05032, EC 2.4.1.227). Catalysed by UDP-N-acetylglucosamine--N-acetylmuramyl-(pentapeptide) pyrophosphoryl-undecaprenol N-acetylglucosamine transferase: murG (G314FT_00420).
- Sucrose <=> D-Glucose + D-Fructose. Sucrose + H2O <=> D-Fructose + D-Glucose (R00801, EC 3.2.1.10, 3.2.1.20, 3.2.1.26). Catalysed by oligo-1,6-glucosidase: malL_2; alpha-glucosidase: malL_1 (G314FT_08890); beta-fructofuranosidase: sacA (G314FT_01550), scrB (G314FT_17940).
- alpha,alpha'-Trehalose 6-phosphate <=> D-Glucose. H2O + alpha,alpha'-Trehalose 6-phosphate <=> D-Glucose + D-Glucose 6-phosphate (R00837, EC 3.2.1.93). Catalysed by trehalose-6-phosphate hydrolase: treA (G314FT_09770).
- D-Glucuronolactone <=> D-Glucarate. D-Glucuronolactone + NAD+ + 2 H2O <=> D-Glucarate + NADH + H+ (R02957, EC 1.2.1.3). Catalysed by aldehyde dehydrogenase (NAD+): aldA.
- Indole-3-acetaldehyde <=> Indole-3-acetate. Indole-3-acetaldehyde + NAD+ + H2O <=> Indole-3-acetate + NADH + H+ (R02678, EC 1.2.1.3). Catalysed by aldehyde dehydrogenase (NAD+): aldA.
- (Indol-3-yl)acetamide <=> Indole-3-acetate. (Indol-3-yl)acetamide + H2O <=> Indole-3-acetate + Ammonia (R03096, EC 3.5.1.4). Catalysed by amidase: nylA.
- 3-Hydroxyanthranilate <=> Cinnavalininate. 2 3-Hydroxyanthranilate + 4 Oxygen <=> Cinnavalininate + 2 Superoxide + 2 Hydrogen peroxide + 2 H+ (R02670, EC 1.11.1.6). Catalysed by catalase: katA (G314FT_03190).
- Nicotinate D-ribonucleotide <=> Nicotinate. Nicotinate D-ribonucleotide + Diphosphate + ADP + Orthophosphate <=> Nicotinate + 5-Phospho-alpha-D-ribose 1-diphosphate + ATP + H2O + H+ (R01724, EC 6.3.4.21). Catalysed by nicotinate phosphoribosyltransferase: pncB2 (G314FT_08750).
- Nicotinate D-ribonucleoside <=> Nicotinate. Nicotinate D-ribonucleoside + Orthophosphate <=> Nicotinate + alpha-D-Ribose 1-phosphate + H+ (R02295, EC 2.4.2.1). Catalysed by purine-nucleoside phosphorylase: punA; purine-nucleoside phosphorylase: deoD_2.
- NAD+ <=> NADP+. ATP + NAD+ <=> ADP + NADP+ (R00104, EC 2.7.1.23). Catalysed by NAD+ kinase: nadK (G314FT_09600).
- NAD+ <=> Nicotinamide. NAD+ + Histone N6-acetyl-L-lysine + H2O <=> Nicotinamide + Histone-L-lysine + O-Acetyl-ADP-ribose + H+ (R10633, EC 2.3.1.286). Catalysed by NAD-dependent protein deacetylase/lipoamidase: cobB (G314FT_04270).
- NAD+ <=> Nicotinamide. NAD+ + Protein N6-acetyl-L-lysine + H2O <=> Nicotinamide + Protein lysine + O-Acetyl-ADP-ribose + H+ (R10634, EC 2.3.1.286). Catalysed by NAD-dependent protein deacetylase/lipoamidase: cobB.
- dGDP <=> dGTP. dGTP + Pyruvate <=> dGDP + Phosphoenolpyruvate (R01858, EC 2.7.1.40). Catalysed by pyruvate kinase: pyk.
- dGDP <=> dGMP. ATP + dGMP <=> ADP + dGDP (R02090, EC 2.7.4.8). Catalysed by guanylate kinase: gmk.
- dCDP <=> dCMP. ATP + dCMP <=> ADP + dCDP (R01665, EC 2.7.4.25). Catalysed by CMP/dCMP kinase: cmk.
- L-Alanine <=> Pyruvate. L-Alanine + NAD+ + H2O <=> Pyruvate + Ammonia + NADH + H+ (R00396, EC 1.4.1.1). Catalysed by alanine dehydrogenase: ald2 (G314FT_19230).
- L-Alanine <=> L-Aspartate. L-Aspartate <=> L-Alanine + CO2 (R00397, EC 4.1.1.12). Catalysed by aspartate 4-decarboxylase: asD.
- L-Alanine <=> D-Alanine (R00401, EC 5.1.1.1). Catalysed by alanine racemase: alr1 (G314FT_07320), alr (G314FT_16580).
- 2,3-Dihydroxytoluene <=> 2-Hydroxy-6-keto-2,4-heptadienoate. 2,3-Dihydroxytoluene + Oxygen <=> 2-Hydroxy-6-keto-2,4-heptadienoate (R04089, EC 1.13.11.2). Catalysed by catechol 2,3-dioxygenase: catE_1, catE_2.
- 4-Guanidinobutanamide <=> 4-Guanidinobutanoate. 4-Guanidinobutanamide + H2O <=> 4-Guanidinobutanoate + Ammonia (R03180, EC 3.5.1.4). Catalysed by amidase: nylA.
- Pyridoxamine phosphate <=> Pyridoxamine. ATP + Pyridoxamine <=> ADP + Pyridoxamine phosphate (R02493, EC 2.7.1.35). Catalysed by pyridoxine kinase: pdxK.
- D-Gluconic acid <=> 6-Phospho-D-gluconate. ATP + D-Gluconic acid <=> ADP + 6-Phospho-D-gluconate (R01737, EC 2.7.1.12). Catalysed by gluconokinase: xylB (G314FT_20220).
- O-Phospho-L-serine <=> L-Cysteine. O-Phospho-L-serine + Hydrogen sulfide <=> L-Cysteine + Orthophosphate (R07274, EC 2.5.1.47). Catalysed by cysteine synthase: cysK.
